One subsystem of I46 (AGStecher/OMM12-Resource), a genome-scale metabolic model of [Clostridium] innocuum: 3 reactions and 1 gene.

1. S-Adenosyl-L-methionine:L-homocysteine S-methyltransferase, EC 2.1.1.10
   S-Adenosyl-L-methionine + Homocysteine → H+ + L-Methionine + S-Adenosyl-homocysteine  (cytosol)
   Genes: QQR25313_1

2. S-methylmethionine homocysteine transmethylase, EC 2.1.1.10
   S-Methyl-L-methionine + Homocysteine → H+ + 2 L-Methionine  (cytosol)
   Genes: QQR25313_1

3. 5-methyltetrahydropteroyltri-L-glutamate:L-selenohomocysteine Se-methyltransferase, EC 2.1.1.14
   5-Methyltetrahydropteroyltri-L-glutamate + Selenohomocysteine ⇌ Tetrahydropteroyltri-L-glutamate + Selenomethionine  (cytosol)

Subsystem: L-methionine salvage from L-homocysteine